# Cardiolipin Biosynthesis CL(i-13:0/i-19:0/a-13:0/i-12:0)[rac] (SMP0525173)

Organism: Mus musculus
Category: Metabolite Pathway / Metabolic

## Summary
Cardiolipin (CL) is an important component of the inner mitochondrial membrane where it constitutes about 20% of the total lipid composition. It is essential for the optimal function of numerous enzymes that are involved in mitochondrial energy metabolism (Wikipedia). Cardiolipin biosynthesis occurs mainly in the mitochondria, but there also exists an alternative synthesis route for CDP-diacylglycerol that takes place in the endoplasmic reticulum. This second route may supplement this pathway. All membrane-localized enzymes are coloured dark green in the image. First, dihydroxyacetone phosphate (or glycerone phosphate) from glycolysis is used by the cytosolic enzyme glycerol-3-phosphate dehydrogenase [NAD(+)] to synthesize sn-glycerol 3-phosphate. Second, the mitochondrial outer membrane enzyme glycerol-3-phosphate acyltransferase esterifies an acyl-group to the sn-1 position of sn-glycerol 3-phosphate to form 1-acyl-sn-glycerol 3-phosphate (lysophosphatidic acid or LPA). Third, the enzyme 1-acyl-sn-glycerol-3-phosphate acyltransferase converts LPA into phosphatidic acid (PA or 1,2-diacyl-sn-glycerol 3-phosphate) by esterifying an acyl-group to the sn-2 position of the glycerol backbone. PA is then transferred to the inner mitochondrial membrane to continue cardiolipin synthesis. Fourth, magnesium-dependent phosphatidate cytidylyltransferase catalyzes the conversion of PA into CDP-diacylglycerol. Fifth, CDP-diacylglycerol--glycerol-3-phosphate 3-phosphatidyltransferase synthesizes phosphatidylglycerophosphate (PGP). Sixth, phosphatidylglycerophosphatase and protein-tyrosine phosphatase dephosphorylates PGP to form phosphatidylglycerol (PG). Last, cardiolipin synthase catalyzes the synthesis of cardiolipin by transferring a phosphatidyl group from a second CDP-diacylglycerol to PG. It requires a divalent metal cation cofactor.

## References
PMID 3027100, PMID 3755721, PMID 3015943, PMID 1721057, PMID 16682971, PMID 16141072